Terpenoid backbone biosynthesis in Bacillus pumilus ATCC 7061
Subsystem of AGORA 1.03 Bacillus pumilus ATCC 7061, a genome-scale metabolic model of Bacillus pumilus ATCC 7061. It holds 18 reactions and 11 genes.

1. Dehydrosqualene desaturase (EC 1.14.99.-)
   Dehydrosqualene + 3 Flavin adenine dinucleotide oxidized → 4,4-Diaponeurosporene + 3 Flavin adenine dinucleotide reduced  (cytosol)
   Genes: g.2139.peg.3904

2. 1-deoxy-D-xylulose 5-phosphate synthase, EC 2.2.1.7
   Glyceraldehyde 3-phosphate + proton + pyruvate → carbon dioxide + 1-deoxy-D-xylulose 5-phosphate  (cytosol)
   Genes: 536229.4.peg.2612

3. 1-deoxy-D-xylulose reductoisomerase, reversible
   1-deoxy-D-xylulose 5-phosphate + proton + Nicotinamide adenine dinucleotide phosphate - reduced ⇌ 2-C-methyl-D-erythritol 4-phosphate + Nicotinamide adenine dinucleotide phosphate  (cytosol)
   Genes: g.2139.peg.1458

4. 2-C-methyl-D-erythritol 4-phosphate cytidylyltransferase, EC 2.7.7.60
   2-C-methyl-D-erythritol 4-phosphate + CTP + proton → 4-(cytidine 5-diphospho)-2-C-methyl-D-erythritol + Diphosphate  (cytosol)
   Genes: g.2139.peg.2714

5. 4-(cytidine 5-diphospho)-2-C-methyl-D-erythritol kinase, EC 2.7.1.148
   4-(cytidine 5-diphospho)-2-C-methyl-D-erythritol + ATP → 2-phospho-4-(cytidine 5-diphospho)-2-C-methyl-D-erythritol + ADP + proton  (cytosol)
   Genes: g.2139.peg.3952

6. 2-C-methyl-D-erythritol 2,4-cyclodiphosphate synthase, EC 4.6.1.12
   2-phospho-4-(cytidine 5-diphospho)-2-C-methyl-D-erythritol → 2-C-methyl-D-erythritol 2,4-cyclodiphosphate + CMP  (cytosol)
   Genes: g.2139.peg.2848

7. 2C-methyl-D-erythritol 2,4 cyclodiphosphate dehydratase
   2-C-methyl-D-erythritol 2,4-cyclodiphosphate + Nicotinamide adenine dinucleotide - reduced → 1-hydroxy-2-methyl-2-(E)-butenyl 4-diphosphate + Water + Nicotinamide adenine dinucleotide  (cytosol)
   Genes: g.2139.peg.2229

8. 1-hydroxy-2-methyl-2-(E)-butenyl 4-diphosphate reductase (dmpp), EC 1.17.1.2
   1-hydroxy-2-methyl-2-(E)-butenyl 4-diphosphate + proton + Nicotinamide adenine dinucleotide - reduced → Dimethylallyl diphosphate + Water + Nicotinamide adenine dinucleotide  (cytosol)
   Genes: g.2139.peg.2970

9. 4-hydroxy-3-methylbut-2-enyl diphosphate reductase (NADP), reversible
   1-hydroxy-2-methyl-2-(E)-butenyl 4-diphosphate + proton + Nicotinamide adenine dinucleotide phosphate - reduced ⇌ Dimethylallyl diphosphate + Water + Nicotinamide adenine dinucleotide phosphate  (cytosol)
   Genes: g.2139.peg.2970

10. 1-hydroxy-2-methyl-2-(E)-butenyl 4-diphosphate reductase (ipdp), EC 1.17.1.2
   1-hydroxy-2-methyl-2-(E)-butenyl 4-diphosphate + proton + Nicotinamide adenine dinucleotide - reduced → Water + Isopentenyl diphosphate + Nicotinamide adenine dinucleotide  (cytosol)
   Genes: g.2139.peg.2970

11. geranylgeranyltranstransferase, EC 2.5.1.81
   2-trans,6-trans,10-trans-geranylgeranyl diphosphate(3-) + Isopentenyl diphosphate → all-trans-Pentaprenyl diphosphate + Diphosphate  (cytosol)
   Genes: g.2139.peg.1303 or g.2139.peg.1306

12. trans-pentaprenyltranstransferase, EC 2.5.1.-
   Isopentenyl diphosphate + all-trans-Pentaprenyl diphosphate → all-trans-Hexaprenyl diphosphate + Diphosphate  (cytosol)
   Genes: g.2139.peg.1303 or g.2139.peg.1306

13. trans-hexaprenyltranstransferase, EC 2.5.1.-
   all-trans-Hexaprenyl diphosphate + Isopentenyl diphosphate → all-trans-Heptaprenyl diphosphate + Diphosphate  (cytosol)
   Genes: g.2139.peg.1303 and g.2139.peg.1306

14. all-trans-Heptaprenyltransferase
   all-trans-Heptaprenyl diphosphate + Isopentenyl diphosphate → all-trans-Octaprenyl diphosphate + Diphosphate  (cytosol)
   Genes: unknown gene

15. isopentenyl-diphosphateNAD(P)+ oxidoreductase
   1-hydroxy-2-methyl-2-(E)-butenyl 4-diphosphate + proton + Nicotinamide adenine dinucleotide phosphate - reduced → Water + Isopentenyl diphosphate + Nicotinamide adenine dinucleotide phosphate  (cytosol)
   Genes: g.2139.peg.2970

16. geranylgeranyltransferase
   2 2-trans,6-trans,10-trans-geranylgeranyl diphosphate(3-) ⇌ Prephytoene diphosphate + Diphosphate  (cytosol)
   Genes: g.2139.peg.3910

17. geranylgeranyltransferase
   Prephytoene diphosphate ⇌ Phytoene + Diphosphate  (cytosol)
   Genes: g.2139.peg.3910

18. geranylgeranyltransferase
   Prephytoene diphosphate ⇌ 15-cis-Phytoene + Diphosphate  (cytosol)
   Genes: g.2139.peg.3910

Genes: g.2139.peg.3952, g.2139.peg.3904, g.2139.peg.2970, g.2139.peg.1458, 536229.4.peg.2612, g.2139.peg.3910, g.2139.peg.1303, g.2139.peg.1306, g.2139.peg.2229, g.2139.peg.2848, g.2139.peg.2714